De Novo Triacylglycerol Biosynthesis TG(20:4(5Z,8Z,11Z,14Z)/22:4(7Z,10Z,13Z,16Z)/24:1(15Z)) (SMP0076849, PW077865)

Organism: Bos taurus
Category: Metabolic

Reactions and transport:
1. NADH + Dihydroxyacetone phosphate + Hydrogen Ion => NAD + Glycerol 3-phosphate; catalyst: Glycerol-3-phosphate dehydrogenase [NAD(+)], cytoplasmic (GPD1)
2. Arachidonyl-CoA + Glycerol 3-phosphate => Coenzyme A + LPA(20:4(5Z,8Z,11Z,14Z)/0:0); catalyst: Dihydroxyacetone phosphate acyltransferase (GNPAT)
3. Transport: LPA(20:4(5Z,8Z,11Z,14Z)/0:0) [Mitochondrial Outer Membrane] => LPA(20:4(5Z,8Z,11Z,14Z)/0:0) [Endoplasmic Reticulum Membrane]
4. LPA(20:4(5Z,8Z,11Z,14Z)/0:0) + Adrenoyl-CoA => Coenzyme A + PA(20:4(5Z,8Z,11Z,14Z)/22:4(7Z,10Z,13Z,16Z)); catalyst: 1-acyl-sn-glycerol-3-phosphate acyltransferase alpha (AGPAT1)
5. PA(20:4(5Z,8Z,11Z,14Z)/22:4(7Z,10Z,13Z,16Z)) + Water => DG(20:4(5Z,8Z,11Z,14Z)/22:4(7Z,10Z,13Z,16Z)/0:0) + Phosphate; catalyst: Lipin 1 (LPIN1)
6. DG(20:4(5Z,8Z,11Z,14Z)/22:4(7Z,10Z,13Z,16Z)/0:0) + Nervonoyl-CoA => Coenzyme A + TG(20:4(5Z,8Z,11Z,14Z)/22:4(7Z,10Z,13Z,16Z)/24:1(15Z)); catalyst: Diacylglycerol O-acyltransferase 1 (DGAT1)

Linked pathways:
Glycolysis via Dihydroxyacetone phosphate

Proteins:
Glycerol-3-phosphate dehydrogenase [NAD(+)], cytoplasmic (GPD1, Q5EA88); Dihydroxyacetone phosphate acyltransferase (GNPAT, A4IF87); Lipin 1 (LPIN1, E1BPE8); Diacylglycerol O-acyltransferase 1 (DGAT1, Q8MK44); 1-acyl-sn-glycerol-3-phosphate acyltransferase alpha (AGPAT1, Q95JH2)

Metabolites:
Adrenoyl-CoA; Arachidonyl-CoA; Coenzyme A; DG(20:4(5Z,8Z,11Z,14Z)/22:4(7Z,10Z,13Z,16Z)/0:0); Dihydroxyacetone phosphate; Glycerol 3-phosphate; Hydrogen Ion; LPA(20:4(5Z,8Z,11Z,14Z)/0:0); NAD; NADH; Nervonoyl-CoA; PA(20:4(5Z,8Z,11Z,14Z)/22:4(7Z,10Z,13Z,16Z)); Phosphate; TG(20:4(5Z,8Z,11Z,14Z)/22:4(7Z,10Z,13Z,16Z)/24:1(15Z)); Water

Description:
A triglyceride (TG, triacylglycerol, TAG, or triacylglyceride) is an ester derived from glycerol and three fatty acids. Triglycerides are the main constituents of body fat in humans and other animals, as well as vegetable fat. They are also present in the blood to enable the bidirectional transference of adipose fat and blood glucose from the liver, and are a major component of human skin oils (Wikipedia). De novo biosynthesis of triglycerides is also known as the phosphatidic acid pathway, and it is mainly associated with the liver and adipose tissue. All membrane-localized enzymes are coloured dark green in the image. First, dihydroxyacetone phosphate (or glycerone phosphate) from glycolysis is used by the cytosolic enzyme glycerol-3-phosphate dehydrogenase [NAD(+)] to synthesize sn-glycerol 3-phosphate. Second, the mitochondrial outer membrane enzyme glycerol-3-phosphate acyltransferase esterifies an acyl-group to the sn-1 position of sn-glycerol 3-phosphate to form 1-acyl-sn-glycerol 3-phosphate (lysophosphatidic acid or LPA). The next three steps are localized to the endoplasmic reticulum membrane. The enzyme 1-acyl-sn-glycerol-3-phosphate acyltransferase converts LPA into phosphatidic acid (1,2-diacyl-sn-glycerol 3-phosphate) by esterifying an acyl-group to the sn-2 position of the glycerol backbone. Next, magnesium-dependent phosphatidate phosphatase catalyzes the conversion of phosphatidic acid into diacylglycerol. Last, the enzyme diacylglycerol O-acyltransferase synthesizes triacylglycerol from diacylglycerol and a fatty acyl-CoA.